Porphyrin and chlorophyll metabolism in an organism or community that the file does not name
Subsystem of bin78.mdl (vicru93/Community-scale-metabolic-modelling-in-AD), a genome-scale metabolic model of an organism or community that the file does not name. It holds 19 reactions and 11 genes.
The model file names no subsystems; reactions are grouped by the subsystem or pathway that their identifiers have in BiGG, VMH, KEGG or MetaCyc, so a group may be only a fragment of its pathway.

1. ATP:cob(I)yrinic acid-a,c-diamide Cobeta-adenosyltransferase, EC 2.5.1.17
   ATP + H+ + Cob(I)yrinate diamide -> Triphosphate + Adenosyl cobyrinate diamide  (cytosol)
   Genes: (bin78.fa_assembly.RAST.CDS.389 and bin78.fa_assembly.RAST.CDS.389_mRNA) or (bin78.fa_assembly.RAST.CDS.1387_mRNA and bin78.fa_assembly.RAST.CDS.1387)

2. [c0], EC 2.5.1.17
   2 ATP + Reduced-Flavoproteins + 2 Cbi(II) <-> 3 H+ + 2 Triphosphate + 2 Adenosyl cobinamide + Oxidized-Flavoproteins  (cytosol)
   Genes: (bin78.fa_assembly.RAST.CDS.389 and bin78.fa_assembly.RAST.CDS.389_mRNA) or (bin78.fa_assembly.RAST.CDS.1387_mRNA and bin78.fa_assembly.RAST.CDS.1387)

3. ATP:cob(I)alamin Co-beta-adenosyltransferase, EC 2.5.1.17
   ATP + Cbl <-> Calomide + Triphosphate  (cytosol)
   Genes: (bin78.fa_assembly.RAST.CDS.389 and bin78.fa_assembly.RAST.CDS.389_mRNA) or (bin78.fa_assembly.RAST.CDS.1387_mRNA and bin78.fa_assembly.RAST.CDS.1387)

4. Adenosylcobalamin 5'-phosphate synthase, EC 2.7.8.26
   alpha-Ribazole + Adenosylcobinamide-GDP <-> H+ + GMP + Calomide  (cytosol)
   Genes: bin78.fa_assembly.RAST.CDS.1667 and bin78.fa_assembly.RAST.CDS.1667_mRNA

5. Adenosyl cobinamide kinase, EC 2.7.1.156
   ATP + Adenosyl cobinamide -> ADP + H+ + Adenosyl cobinamide phosphate  (cytosol)
   Genes: bin78.fa_assembly.RAST.CDS.1668

6. Adenosyl cobinamide phosphate guanyltransferase, EC 2.7.7.62
   GTP + Adenosyl cobinamide phosphate -> PPi + H+ + Adenosylcobinamide-GDP  (cytosol)
   Genes: bin78.fa_assembly.RAST.CDS.1668

7. rxn04413, EC 2.7.1.156
   GTP + Adenosyl cobinamide -> GDP + H+ + Adenosyl cobinamide phosphate  (cytosol)
   Genes: bin78.fa_assembly.RAST.CDS.1668

8. ATP:cobinamide Cobeta-adenosyltransferase, EC 2.5.1.17
   ATP + H+ + Cobinamide -> Triphosphate + Adenosyl cobinamide  (cytosol)
   Genes: (bin78.fa_assembly.RAST.CDS.389 and bin78.fa_assembly.RAST.CDS.389_mRNA) or (bin78.fa_assembly.RAST.CDS.1387_mRNA and bin78.fa_assembly.RAST.CDS.1387)

9. Nicotinate-nucleotide:dimethylbenzimidazole phospho-D-ribosyltransferase, EC 2.4.2.21
   Nicotinate ribonucleotide + Dimethylbenzimidazole <-> H+ + Niacin + alpha-Ribazole 5'-phosphate  (cytosol)
   Genes: bin78.fa_assembly.RAST.CDS.1250 and bin78.fa_assembly.RAST.CDS.1250_mRNA

10. alpha-ribazole 5-phosphate phosphatase, EC 3.1.3.73
   H2O + alpha-Ribazole 5'-phosphate -> Phosphate + alpha-Ribazole  (cytosol)
   Genes: bin78.fa_assembly.RAST.CDS.1086_mRNA and bin78.fa_assembly.RAST.CDS.1086

11. 5-aminolevulinate hydro-lyase (adding 5-aminolevulinate and cyclizing; porphobilinogen-forming), EC 4.2.1.24
   2 5-Aminolevulinate -> 2 H2O + H+ + Porphobilinogen  (cytosol)

12. porphobilinogen:(4-[2-carboxyethyl]-3-[carboxymethyl]pyrrol-2-yl)methyltransferase (hydrolysing), EC 2.5.1.61, 4.3.1.8
   4 Porphobilinogen + H2O -> Hydroxymethylbilane + 4 NH3  (cytosol)

13. Hydroxymethylbilane hydro-lyase(cyclizing), EC 4.2.1.75
   Hydroxymethylbilane -> UroporphyrinogenIII + H2O  (cytosol)

14. S-Adenosyl-L-methionine:uroporphyrin-III C-methyltransferase, EC 2.1.1.107
   2 S-Adenosyl-L-methionine + UroporphyrinogenIII -> 2 S-Adenosyl-homocysteine + H+ + Precorrin 2  (cytosol)

15. S-Adenosyl-L-methionine:uroporphyrin-III C-methyltransferase, EC 1.3.1.76
   Precorrin 2 + NAD -> Sirohydrochlorin + NADH + 2 H+  (cytosol)

16. S-Adenosyl-L-methionine:uroporphyrin-III C-methyltransferase, EC 4.99.1.4
   Sirohydrochlorin + Fe2+ -> 2 H+ + Siroheme  (cytosol)

17. Uroporphyrinogen-III carboxy-lyase, EC 4.1.1.37
   4 H+ + UroporphyrinogenIII -> 4 CO2 + CoproporphyrinogenIII  (cytosol)

18. coproporphyrinogen-III:S-adenosyl-L-methionine oxidoreductase(decarboxylating), EC 1.3.98.3, 1.3.99.22
   CoproporphyrinogenIII + 2 S-Adenosyl-L-methionine -> 2 CO2 + 2 L-Methionine + ProtoporphyrinogenIX + 2 5'-Deoxyadenosine  (cytosol)

19. protoheme ferro-lyase (protoporphyrin-forming), EC 4.99.1.1
   Protoporphyrin + Fe2+ -> Heme + 2 H+  (cytosol)